Generated by homology with MetaCyc database (JunGeng/Microbiota-D3), a genome-scale metabolic model of Clostridiales bacterium: subsystems with one or two reactions (part 2 of 5)

ADP-L-glycero-beta-D-manno-heptose biosynthesis
1. D-sedoheptulose 7-phosphate isomerase, EC 5.3.1.28
   Sedoheptulose7-phosphate => D-glycero-D-manno-heptose 7-phosphate  (system)
   Genes: WP_040380286.1

detoxification of reactive carbonyls in chloroplasts
1. methylglyoxal reductase
   methylglyoxal + NADPH + H+ => acetol + NADP+  (system)
   Genes: WP_008724432.1

methylglyoxal degradation III
1. methylglyoxal reductase
   methylglyoxal + NADPH + H+ => acetol + NADP+  (system)
   Genes: WP_008724432.1
2. L-1,2-propanediol dehydrogenase;L-1,2-propanediol reductase
   NAD+ + (S)-propane-1,2-diol <=> acetol + NADH + H+  (system)
   Genes: WP_008721753.1

pyruvate fermentation to acetate VIII
1. acetaldehyde:NADP+ oxidoreductase;acetaldehyde dehydrogenase, EC 1.2.1.4
   acetaldehyde + NADP+ + H2O => acetate + NADPH + 2 H+  (system)
   Genes: WP_008723180.1 or WP_008724258.1

tetramethylpyrazine degradation
1. (Z)-N,N'-(but-2-ene-2,3-diyl)diacetamide hydrolase
   (Z)-N,N'-(but-2-ene-2,3-diyl)diacetamide + H2O => acetamide + N-(3-oxobutan-2-yl)acetamide  (system)
   Genes: WP_008717171.1

putrescine degradation II
1. gamma-glutamyl-gamma-aminobutyrate hydrolase, EC 3.5.1.94
   4-(gamma-L-glutamylamino)butanoate + H2O => 4-aminobutanoate + L-glutamate  (system)
   Genes: WP_008720338.1 or WP_040382130.1

brassicicene C biosynthesis
1. geranylgeranyl pyrophosphate synthase;geranylgeranyl diohosphate synthase;geranylgeranyl diphosphate synthase;omega,E,E,E-geranyl-geranyl diphosphate synthase;farnesyltranstransferase;fusicoccadiene synthase, EC 2.5.1.29
   isopentenyl diphosphate + (2E,6E)-farnesyl diphosphate => geranylgeranyl diphosphate + diphosphate  (system)
   Genes: WP_008718057.1

fusicoccin A biosynthesis
1. geranylgeranyl pyrophosphate synthase;geranylgeranyl diohosphate synthase;geranylgeranyl diphosphate synthase;omega,E,E,E-geranyl-geranyl diphosphate synthase;farnesyltranstransferase;fusicoccadiene synthase, EC 2.5.1.29
   isopentenyl diphosphate + (2E,6E)-farnesyl diphosphate => geranylgeranyl diphosphate + diphosphate  (system)
   Genes: WP_008718057.1

geranylgeranyl diphosphate biosynthesis
1. geranylgeranyl pyrophosphate synthase;geranylgeranyl diohosphate synthase;geranylgeranyl diphosphate synthase;omega,E,E,E-geranyl-geranyl diphosphate synthase;farnesyltranstransferase;fusicoccadiene synthase, EC 2.5.1.29
   isopentenyl diphosphate + (2E,6E)-farnesyl diphosphate => geranylgeranyl diphosphate + diphosphate  (system)
   Genes: WP_008718057.1

methyl phomopsenoate biosynthesis
1. geranylgeranyl pyrophosphate synthase;geranylgeranyl diohosphate synthase;geranylgeranyl diphosphate synthase;omega,E,E,E-geranyl-geranyl diphosphate synthase;farnesyltranstransferase;fusicoccadiene synthase, EC 2.5.1.29
   isopentenyl diphosphate + (2E,6E)-farnesyl diphosphate => geranylgeranyl diphosphate + diphosphate  (system)
   Genes: WP_008718057.1

ophiobolin F biosynthesis
1. geranylgeranyl pyrophosphate synthase;geranylgeranyl diohosphate synthase;geranylgeranyl diphosphate synthase;omega,E,E,E-geranyl-geranyl diphosphate synthase;farnesyltranstransferase;fusicoccadiene synthase, EC 2.5.1.29
   isopentenyl diphosphate + (2E,6E)-farnesyl diphosphate => geranylgeranyl diphosphate + diphosphate  (system)
   Genes: WP_008718057.1

paspaline biosynthesis
1. geranylgeranyl pyrophosphate synthase;geranylgeranyl diohosphate synthase;geranylgeranyl diphosphate synthase;omega,E,E,E-geranyl-geranyl diphosphate synthase;farnesyltranstransferase;fusicoccadiene synthase, EC 2.5.1.29
   isopentenyl diphosphate + (2E,6E)-farnesyl diphosphate => geranylgeranyl diphosphate + diphosphate  (system)
   Genes: WP_008718057.1

plaunotol biosynthesis
1. geranylgeranyl pyrophosphate synthase;geranylgeranyl diohosphate synthase;geranylgeranyl diphosphate synthase;omega,E,E,E-geranyl-geranyl diphosphate synthase;farnesyltranstransferase;fusicoccadiene synthase, EC 2.5.1.29
   isopentenyl diphosphate + (2E,6E)-farnesyl diphosphate => geranylgeranyl diphosphate + diphosphate  (system)
   Genes: WP_008718057.1

stellatic acid biosynthesis
1. geranylgeranyl pyrophosphate synthase;geranylgeranyl diohosphate synthase;geranylgeranyl diphosphate synthase;omega,E,E,E-geranyl-geranyl diphosphate synthase;farnesyltranstransferase;fusicoccadiene synthase, EC 2.5.1.29
   isopentenyl diphosphate + (2E,6E)-farnesyl diphosphate => geranylgeranyl diphosphate + diphosphate  (system)
   Genes: WP_008718057.1

flavin biosynthesis IV (mammalian)
1. riboflavin kinase, EC 2.7.1.26
   ATP + riboflavin => ADP + FMN + H+  (system)
   Genes: WP_008723027.1
2. FAD synthetase;FMN adenylyltransferase, EC 2.7.7.2
   ATP + FMN + H+ => FAD + diphosphate  (system)
   Genes: WP_008723027.1

pyrimidine ribonucleosides salvage III
1. cytidine nucleosidase, EC 3.2.2.3
   cytidine + H2O => cytosine + D-Ribose  (system)
   Genes: WP_008719917.1 or WP_008724634.1 or WP_008726554.1
2. cytosine deaminase, EC 3.5.4.1
   cytosine + H+ + H2O => ammonium + uracil  (system)
   Genes: WP_050927235.1

methanol oxidation to carbon dioxide
1. formate dehydrogenase, EC 1.17.99.7
   an oxidized electron carrier + formate + H+ => CO2 + A(H2)  (system)
   Genes: WP_008726586.1

D-threitol degradation
1. D-threitol dehydrogenase, EC 1.1.1.403
   D-threitol + NAD+ <=> D-erythrulose + NADH + H+  (system)
   Genes: WP_008721302.1
2. D-erythrulose kinase, EC 2.7.1.210
   ATP + D-erythrulose => ADP + D-erythrulose 4-phosphate + H+  (system)
   Genes: WP_008724288.1 or WP_008726690.1
   Evidence: PMID 26560079

L-alanine biosynthesis III
1. cysteine desulfurase;L-cysteine:[protein cysteine] sulfurtransferase
   L-cysteine + -Cys- => L-alanine + C15812  (system)
   Genes: WP_008716914.1 or WP_008717863.1 or WP_008718511.1 or WP_008722624.1

tRNA-uridine 2-thiolation (cytoplasmic)
1. cysteine desulfurase;L-cysteine:[protein cysteine] sulfurtransferase
   L-cysteine + -Cys- => L-alanine + C15812  (system)
   Genes: WP_008716914.1 or WP_008717863.1 or WP_008718511.1 or WP_008722624.1

tRNA-uridine 2-thiolation (mammalian mitochondria)
1. cysteine desulfurase;L-cysteine:[protein cysteine] sulfurtransferase
   L-cysteine + -Cys- => L-alanine + C15812  (system)
   Genes: WP_008716914.1 or WP_008717863.1 or WP_008718511.1 or WP_008722624.1

tRNA-uridine 2-thiolation (thermophilic bacteria)
1. cysteine desulfurase;L-cysteine:[protein cysteine] sulfurtransferase
   L-cysteine + -Cys- => L-alanine + C15812  (system)
   Genes: WP_008716914.1 or WP_008717863.1 or WP_008718511.1 or WP_008722624.1

pyridoxal 5'-phosphate biosynthesis I
1. 1-deoxy-D-xylulose-5-phosphate synthase;1-deoxy-D-xylulose 5-phosphate synthase;1-deoxyxylulose-5-phosphate synthase, EC 2.2.1.7
   D-glyceraldehyde 3-phosphate + H+ + pyruvate => CO2 + 1-deoxy-D-xylulose 5-phosphate  (system)
   Genes: WP_008716090.1 or WP_008718055.1 or WP_008718335.1 or WP_008719741.1 or WP_008721127.1 or WP_025484595.1 or WP_025485165.1 or WP_040382072.1

pyrimidine deoxyribonucleotides de novo biosynthesis II
1. dTDP kinase, EC 2.7.4.6
   ATP + dTDP => ADP + dTTP  (system)
   Genes: WP_008726443.1
2. dTMP synthase;thymidylate synthase;5,10-methylenetetrahydrofolate:dUMP C-methyltransferase, EC 2.1.1.45
   dUMP + (-)CH2H4folate => DIHYDROFOLATE-GLU-N + dTMP  (system)
   Genes: WP_008721872.1 or WP_040381343.1

dTDP-3-acetamido-3,6-dideoxy-alpha-D-glucose biosynthesis
1. glucose-1-phosphate thymidylyltransferase;dTDP-glucose pyrophosphorylase, EC 2.7.7.24
   alpha-D-glucopyranose 1-phosphate + H+ + dTTP => dTDP-alpha-D-glucose + diphosphate  (system)
   Genes: WP_008716159.1 or WP_008720012.1
2. dTDP-glucose 4,6-dehydratase;dTDP-D-glucose 4,6-dehydratase;dTDP-glucose-4,6-dehydratase, EC 4.2.1.46
   dTDP-alpha-D-glucose => dTDP-4-dehydro-6-deoxy-alpha-D-glucopyranose + H2O  (system)
   Genes: WP_008717162.1 or WP_008720011.1

dTDP-3-acetamido-alpha-D-fucose biosynthesis
1. glucose-1-phosphate thymidylyltransferase;dTDP-glucose pyrophosphorylase, EC 2.7.7.24
   alpha-D-glucopyranose 1-phosphate + H+ + dTTP => dTDP-alpha-D-glucose + diphosphate  (system)
   Genes: WP_008716159.1 or WP_008720012.1
2. dTDP-glucose 4,6-dehydratase;dTDP-D-glucose 4,6-dehydratase;dTDP-glucose-4,6-dehydratase, EC 4.2.1.46
   dTDP-alpha-D-glucose => dTDP-4-dehydro-6-deoxy-alpha-D-glucopyranose + H2O  (system)
   Genes: WP_008717162.1 or WP_008720011.1

dTDP-6-deoxy-alpha-D-allose biosynthesis
1. glucose-1-phosphate thymidylyltransferase;dTDP-glucose pyrophosphorylase, EC 2.7.7.24
   alpha-D-glucopyranose 1-phosphate + H+ + dTTP => dTDP-alpha-D-glucose + diphosphate  (system)
   Genes: WP_008716159.1 or WP_008720012.1
2. dTDP-glucose 4,6-dehydratase;dTDP-D-glucose 4,6-dehydratase;dTDP-glucose-4,6-dehydratase, EC 4.2.1.46
   dTDP-alpha-D-glucose => dTDP-4-dehydro-6-deoxy-alpha-D-glucopyranose + H2O  (system)
   Genes: WP_008717162.1 or WP_008720011.1

dTDP-D-beta-fucofuranose biosynthesis
1. glucose-1-phosphate thymidylyltransferase;dTDP-glucose pyrophosphorylase, EC 2.7.7.24
   alpha-D-glucopyranose 1-phosphate + H+ + dTTP => dTDP-alpha-D-glucose + diphosphate  (system)
   Genes: WP_008716159.1 or WP_008720012.1
2. dTDP-glucose 4,6-dehydratase;dTDP-D-glucose 4,6-dehydratase;dTDP-glucose-4,6-dehydratase, EC 4.2.1.46
   dTDP-alpha-D-glucose => dTDP-4-dehydro-6-deoxy-alpha-D-glucopyranose + H2O  (system)
   Genes: WP_008717162.1 or WP_008720011.1

dTDP-D-ravidosamine and dTDP-4-acetyl-D-ravidosamine biosynthesis
1. glucose-1-phosphate thymidylyltransferase;dTDP-glucose pyrophosphorylase, EC 2.7.7.24
   alpha-D-glucopyranose 1-phosphate + H+ + dTTP => dTDP-alpha-D-glucose + diphosphate  (system)
   Genes: WP_008716159.1 or WP_008720012.1
2. dTDP-glucose 4,6-dehydratase;dTDP-D-glucose 4,6-dehydratase;dTDP-glucose-4,6-dehydratase, EC 4.2.1.46
   dTDP-alpha-D-glucose => dTDP-4-dehydro-6-deoxy-alpha-D-glucopyranose + H2O  (system)
   Genes: WP_008717162.1 or WP_008720011.1

dTDP-L-megosamine biosynthesis
1. glucose-1-phosphate thymidylyltransferase;dTDP-glucose pyrophosphorylase, EC 2.7.7.24
   alpha-D-glucopyranose 1-phosphate + H+ + dTTP => dTDP-alpha-D-glucose + diphosphate  (system)
   Genes: WP_008716159.1 or WP_008720012.1
2. dTDP-glucose 4,6-dehydratase;dTDP-D-glucose 4,6-dehydratase;dTDP-glucose-4,6-dehydratase, EC 4.2.1.46
   dTDP-alpha-D-glucose => dTDP-4-dehydro-6-deoxy-alpha-D-glucopyranose + H2O  (system)
   Genes: WP_008717162.1 or WP_008720011.1

dTDP-L-mycarose biosynthesis
1. glucose-1-phosphate thymidylyltransferase;dTDP-glucose pyrophosphorylase, EC 2.7.7.24
   alpha-D-glucopyranose 1-phosphate + H+ + dTTP => dTDP-alpha-D-glucose + diphosphate  (system)
   Genes: WP_008716159.1 or WP_008720012.1
2. dTDP-glucose 4,6-dehydratase;dTDP-D-glucose 4,6-dehydratase;dTDP-glucose-4,6-dehydratase, EC 4.2.1.46
   dTDP-alpha-D-glucose => dTDP-4-dehydro-6-deoxy-alpha-D-glucopyranose + H2O  (system)
   Genes: WP_008717162.1 or WP_008720011.1

dTDP-N-acetylthomosamine biosynthesis
1. glucose-1-phosphate thymidylyltransferase;dTDP-glucose pyrophosphorylase, EC 2.7.7.24
   alpha-D-glucopyranose 1-phosphate + H+ + dTTP => dTDP-alpha-D-glucose + diphosphate  (system)
   Genes: WP_008716159.1 or WP_008720012.1
2. dTDP-glucose 4,6-dehydratase;dTDP-D-glucose 4,6-dehydratase;dTDP-glucose-4,6-dehydratase, EC 4.2.1.46
   dTDP-alpha-D-glucose => dTDP-4-dehydro-6-deoxy-alpha-D-glucopyranose + H2O  (system)
   Genes: WP_008717162.1 or WP_008720011.1

dTDP-alpha-D-mycaminose biosynthesis
1. glucose-1-phosphate thymidylyltransferase;dTDP-glucose pyrophosphorylase, EC 2.7.7.24
   alpha-D-glucopyranose 1-phosphate + H+ + dTTP => dTDP-alpha-D-glucose + diphosphate  (system)
   Genes: WP_008716159.1 or WP_008720012.1
2. dTDP-glucose 4,6-dehydratase;dTDP-D-glucose 4,6-dehydratase;dTDP-glucose-4,6-dehydratase, EC 4.2.1.46
   dTDP-alpha-D-glucose => dTDP-4-dehydro-6-deoxy-alpha-D-glucopyranose + H2O  (system)
   Genes: WP_008717162.1 or WP_008720011.1

dTDP-beta-L-4-epi-vancosamine biosynthesis
1. glucose-1-phosphate thymidylyltransferase;dTDP-glucose pyrophosphorylase, EC 2.7.7.24
   alpha-D-glucopyranose 1-phosphate + H+ + dTTP => dTDP-alpha-D-glucose + diphosphate  (system)
   Genes: WP_008716159.1 or WP_008720012.1
2. dTDP-glucose 4,6-dehydratase;dTDP-D-glucose 4,6-dehydratase;dTDP-glucose-4,6-dehydratase, EC 4.2.1.46
   dTDP-alpha-D-glucose => dTDP-4-dehydro-6-deoxy-alpha-D-glucopyranose + H2O  (system)
   Genes: WP_008717162.1 or WP_008720011.1

DIBOA-glucoside biosynthesis
1. Indole-3-glycerol phosphate lyase;;indoleglycerol phosphate aldolase;indole-3-glycerol phosphate lyase, EC 4.1.2.8
   (1S,2R)-1-C-(indol-3-yl)glycerol 3-phosphate <=> D-glyceraldehyde 3-phosphate + indole  (system)
   Genes: WP_008720345.1

uracil degradation I (reductive)
1. dihydrouracil hydrolase;dihydrouracil amidohydrolase;dihydropyrimidinase;5,6-dihydrouracil dihydropyrimidinase;dihydropyrimidase, EC 3.5.2.2
   5,6-dihydrouracil + H2O <=> 3-ureidopropanoate + H+  (system)
   Genes: WP_008717892.1 or WP_040379506.1

CMP-diacetamido-8-epilegionaminic acid biosynthesis
1. UDP-N-acetylglucosamine 4,6-dehydratase;UDP-N-acetylglucosamine 4,6-dehydratase (configuration-inverting), EC 4.2.1.115
   UDP-N-acetyl-alpha-D-glucosamine => UDP-2-acetamido-2,6-dideoxy-beta-L-arabino-hex-4-ulose + H2O  (system)
   Genes: WP_008718947.1

CMP-pseudaminate biosynthesis
1. UDP-N-acetylglucosamine 4,6-dehydratase;UDP-N-acetylglucosamine 4,6-dehydratase (configuration-inverting), EC 4.2.1.115
   UDP-N-acetyl-alpha-D-glucosamine => UDP-2-acetamido-2,6-dideoxy-beta-L-arabino-hex-4-ulose + H2O  (system)
   Genes: WP_008718947.1

UDP-N-acetyl-beta-L-quinovosamine biosynthesis
1. UDP-N-acetylglucosamine 4,6-dehydratase;UDP-N-acetylglucosamine 4,6-dehydratase (configuration-inverting), EC 4.2.1.115
   UDP-N-acetyl-alpha-D-glucosamine => UDP-2-acetamido-2,6-dideoxy-beta-L-arabino-hex-4-ulose + H2O  (system)
   Genes: WP_008718947.1
2. UDP-2-acetamido-2,6-dideoxy-beta-L-arabino-hex-4-ulose 3-epimerase
   UDP-2-acetamido-2,6-dideoxy-beta-L-arabino-hex-4-ulose => UDP-2-acetamido-2,6-dideoxy-beta-L-lyxo-4-hexulose  (system)
   Genes: WP_008718946.1
   Evidence: PMID 12464616

superpathway of UDP-N-acetylglucosamine-derived O-antigen building blocks biosynthesis
1. UDP-N-acetylglucosamine 4,6-dehydratase;UDP-N-acetylglucosamine 4,6-dehydratase (configuration-inverting), EC 4.2.1.115
   UDP-N-acetyl-alpha-D-glucosamine => UDP-2-acetamido-2,6-dideoxy-beta-L-arabino-hex-4-ulose + H2O  (system)
   Genes: WP_008718947.1

tetrahydrofolate biosynthesis
1. dihydrofolate synthetase;folylpolyglutamate synthase, EC 6.3.2.12
   7,8-dihydropteroate + ATP + L-glutamate => ADP + 7,8-dihydrofolate monoglutamate + H+ + phosphate  (system)
   Genes: WP_008725287.1
2. dihydrofolate reductase, EC 1.5.1.3
   DIHYDROFOLATE-GLU-N + NADPH + H+ => NADP+ + H4PteGlun  (system)
   Genes: WP_008721872.1 or WP_040381343.1

CMP-N-acetylneuraminate biosynthesis I (eukaryotes)
1. cytidine 5'-monophosphate N-acetylneuraminate synthetase, EC 2.7.7.43
   N-acetyl-beta-neuraminate + CTP => CMP-N-acetyl-beta-neuraminate + diphosphate  (system)
   Genes: WP_008721523.1
2. N-acetylneuraminate 9-phosphate synthase, EC 2.5.1.57
   N-acetyl-D-mannosamine 6-phosphate + phosphoenolpyruvate + H2O => N-acetyl-beta-neuraminate 9-phosphate + phosphate  (system)
   Genes: WP_008721513.1

CMP-N-acetylneuraminate biosynthesis II (bacteria)
1. cytidine 5'-monophosphate N-acetylneuraminate synthetase, EC 2.7.7.43
   N-acetyl-beta-neuraminate + CTP => CMP-N-acetyl-beta-neuraminate + diphosphate  (system)
   Genes: WP_008721523.1

phosphatidate metabolism, as a signaling molecule
1. diacylglycerol kinase, EC 2.7.1.107
   ATP + 1,2-Diacyl-sn-glycerol => ADP + 1-acyl-2-hexadecenoyl-sn-glycero-3-phosphate + H+  (system)
   Genes: WP_008722807.1

L-lysine degradation IV
1. succinyl-CoA-glutarate CoA-transferase, EC 2.8.3.13
   glutarate + succinyl-CoA <=> glutaryl-CoA + succinate  (system)
   Genes: WP_008721344.1
   Evidence: PMID 1610380

L-lysine degradation V
1. succinyl-CoA-glutarate CoA-transferase, EC 2.8.3.13
   glutarate + succinyl-CoA <=> glutaryl-CoA + succinate  (system)
   Genes: WP_008721344.1
   Evidence: PMID 1610380
2. 2-aminoadipatee:2-oxoglutarate aminotransferase;2-aminoadipate-2-oxoglutarate aminotransferase;L-2-aminoadipate aminotransferase;alpha-aminoadipate aminotransferase, EC 2.6.1.39
   2-oxoglutarate + L-2-aminoadipate <=> 2-oxoadipate + L-glutamate  (system)
   Genes: WP_008717191.1 or WP_008717192.1 or WP_008721707.1

L-lysine degradation X
1. succinyl-CoA-glutarate CoA-transferase, EC 2.8.3.13
   glutarate + succinyl-CoA <=> glutaryl-CoA + succinate  (system)
   Genes: WP_008721344.1
   Evidence: PMID 1610380

spermine and spermidine degradation I
1. spermine N1-acetyltransferase, EC 2.3.1.57
   acetyl-CoA + spermine => coenzyme A + N1-acetylspermine + H+  (system)
   Genes: WP_008717893.1
   Evidence: PMID 16756494
2. spermidine N1-acetyltransferase, EC 2.3.1.57
   acetyl-CoA + spermidine => coenzyme A + N1-acetylspermidine + H+  (system)
   Genes: WP_008717893.1
   Evidence: PMID 16756494

guanosine deoxyribonucleotides de novo biosynthesis I
1. dGDP kinase, EC 2.7.4.6
   ATP + dGDP => ADP + dGTP  (system)
   Genes: WP_008726443.1

guanosine deoxyribonucleotides de novo biosynthesis II
1. dGDP kinase, EC 2.7.4.6
   ATP + dGDP => ADP + dGTP  (system)
   Genes: WP_008726443.1

alginate degradation
1. 2-keto-3-deoxygluconate kinase;2-dehydro-3-deoxygluconokinase;2-keto-3-deoxy-gluconate kinase;2-dehydro-3-deoxy-D-gluconate kinase;2-dehydro-3-deoxygluconate kinase, EC 2.7.1.178, 2.7.1.45
   2-dehydro-3-deoxy-D-gluconate + ATP => 2-dehydro-3-deoxy-D-gluconate 6-phosphate + ADP + H+  (system)
   Genes: WP_008716699.1 or WP_085952075.1

glucose degradation (oxidative)
1. 2-ketogluconokinase, EC 2.7.1.13
   ATP + 2-keto-D-gluconate => ADP + 2-dehydro-6-phospho-D-gluconate + H+  (system)
   Genes: WP_008724604.1

ginsenoside degradation I
1. ginsenoside Rb1 3-O-glucosidase;ginsenoside Rb1 3-O-beta-D-(1rarr2)-glucose-hydrolase
   ginsenoside Rb1 + H2O => gypenoside XVII + D-Glucose  (system)
   Genes: WP_040381163.1
2. ginsenoside Rd 3-O-beta-glucosidase;ginsenoside Rd 3-glucosydase;ginsenoside Rd 3-O-glucosidase;ginsenoside Rd 3-O-beta-D-(1rarr2)-glucose-hydrolase, EC 3.2.1.193
   ginsenoside Rd + H2O => ginsenoside F2 + D-Glucose  (system)
   Genes: WP_040381163.1

3-chlorocatechol degradation I (ortho)
1. (+)-5-chloromuconolactone dehalogenase
   (+)-5-chloromuconolactone => chloride + trans-dienelactone + H+  (system)
   Genes: WP_008721788.1
2. 2-chloromuconate cycloisomerase;2-chloro-cis,cis-muconate cycloisomerase;(+)-5-chloromuconate cycloisomerase;(+)-5-chloromuconolactonelyase (decyclizing), EC 5.5.1.7
   (+)-5-chloromuconolactone <=> 2-chloro-cis,cis-muconate + H+  (system)
   Genes: WP_008721788.1

4-chlorocatechol degradation
1. chloromuconate cycloisomerase;3-chloro-cis,cis-muconate cycloisomerase;2-chloro-2,5-dihydro-5-oxofuran-2-acetate lyase (decyclizing);3-chloro-cis,cis-muconate dehalogenase, EC 5.5.1.7
   (2R)-2-chloro-2,5-dihydro-5-oxofuran-2-acetate <=> 3-chloro-cis,cis-muconate + H+  (system)
   Genes: WP_008721788.1

chlorosalicylate degradation
1. chloromuconate cycloisomerase;3-chloro-cis,cis-muconate cycloisomerase;2-chloro-2,5-dihydro-5-oxofuran-2-acetate lyase (decyclizing);3-chloro-cis,cis-muconate dehalogenase, EC 5.5.1.7
   (2R)-2-chloro-2,5-dihydro-5-oxofuran-2-acetate <=> 3-chloro-cis,cis-muconate + H+  (system)
   Genes: WP_008721788.1

D-arabinose degradation I
1. D-arabinose isomerase, EC 5.3.1.3
   D-Arabinose <=> D-ribulose  (system)
   Genes: WP_008722226.1
2. D-ribulose-phosphate aldolase
   D-ribulose 1-phosphate => glycerone phosphate + glycolaldehyde  (system)
   Genes: WP_008716082.1 or WP_008722229.1

D-arabinose degradation II
1. D-arabinose isomerase, EC 5.3.1.3
   D-Arabinose <=> D-ribulose  (system)
   Genes: WP_008722226.1

3-dehydroquinate biosynthesis I
1. 3-deoxy-7-phosphoheptulonate synthase;DAHP synthase, EC 2.5.1.54
   D-erythrose 4-phosphate + phosphoenolpyruvate + H2O <=> 3-deoxy-D-arabino-heptulosonate 7-phosphate + phosphate  (system)
   Genes: WP_008721617.1
2. 3-dehydroquinate synthase, EC 4.2.3.4
   3-deoxy-D-arabino-heptulosonate 7-phosphate => 3-dehydroquinate + phosphate  (system)
   Genes: WP_008725863.1

xylitol degradation
1. D-xylitol dehydrogenase;NAD-xylitol dehydrogenase;NAD+-dependent xylitol dehydrogenase;NAD-dependent xylitol dehydrogenase, EC 1.1.1.9
   NAD+ + xylitol <=> D-xylulose + NADH + H+  (system)
   Genes: WP_008718337.1 or WP_008721349.1 or WP_008722060.1 or WP_008722066.1 or WP_008723168.1 or WP_040382371.1
2. D-xylulokinase;xylulose kinase;D-xyulokinase;D-xylulose kinase, EC 2.7.1.17
   ATP + D-xylulose => ADP + H+ + D-xylulose 5-phosphate  (system)
   Genes: WP_008721069.1 or WP_083795196.1 or WP_083795256.1

N6-L-threonylcarbamoyladenosine37-modified tRNA biosynthesis
1. N6-L-threonylcarbamoyladenine synthase, EC 2.3.1.234
   (L-threonylcarbamoyl)adenylate + 16S -rRNA adenine => AMP + N6-L-threonylcarbamoyladenine37-tRNAs  (system)
   Genes: WP_008726511.1 or WP_008726518.1

3-chlorocatechol degradation II (ortho)
1. 2-chloromuconate cycloisomerase;2-chloro-cis,cis-muconate cycloisomerase;(+)-5-chloromuconate cycloisomerase;(+)-5-chloromuconolactonelyase (decyclizing), EC 5.5.1.7
   (+)-5-chloromuconolactone <=> 2-chloro-cis,cis-muconate + H+  (system)
   Genes: WP_008721788.1

3,5-dichlorocatechol degradation
1. 2,4-dichloro-cis,cis-muconate dehalogenase, EC 5.5.1.11
   2,4-dichloro-cis,cis-muconate + H+ => 2,4-dichloro-2,5-dihydro-5-oxofuran-2-acetate  (system)
   Genes: WP_008721788.1

pyrimidine ribonucleosides degradation
1. cytidine deaminase, EC 3.5.4.5
   cytidine + H+ + H2O => ammonium + uridine  (system)
   Genes: WP_008716771.1
2. uridine phosphorylase, EC 2.4.2.2, 2.4.2.3
   phosphate + uridine <=> alpha-D-ribose-1-phosphate + uracil  (system)
   Genes: WP_008716769.1 or WP_008718429.1 or WP_008720628.1 or WP_008720635.1 or WP_050927284.1

pyrimidine ribonucleosides salvage I
1. cytidine deaminase, EC 3.5.4.5
   cytidine + H+ + H2O => ammonium + uridine  (system)
   Genes: WP_008716771.1

pyrimidine ribonucleosides salvage II
1. cytidine deaminase, EC 3.5.4.5
   cytidine + H+ + H2O => ammonium + uridine  (system)
   Genes: WP_008716771.1
2. uridine nucleosidase;uridine ribohydrolase, EC 3.2.2.3
   uridine + H2O => D-Ribose + uracil  (system)
   Genes: WP_008719462.1 or WP_008719917.1 or WP_008720638.1 or WP_008724634.1 or WP_008726554.1 or WP_040379490.1

pyrimidine deoxyribonucleosides salvage
1. 2'-deoxycytidine deaminase, EC 3.5.4.5
   2'-deoxycytidine + H+ + H2O => ammonium + 2'-deoxyuridine  (system)
   Genes: WP_008716771.1
2. dTMP synthase;thymidylate synthase;5,10-methylenetetrahydrofolate:dUMP C-methyltransferase, EC 2.1.1.45
   dUMP + (-)CH2H4folate => DIHYDROFOLATE-GLU-N + dTMP  (system)
   Genes: WP_008721872.1 or WP_040381343.1

pyrimidine nucleobases salvage II
1. cytosine deaminase, EC 3.5.4.1
   cytosine + H+ + H2O => ammonium + uracil  (system)
   Genes: WP_050927235.1

homocysteine and cysteine interconversion
1. cystathionine gamma-synthase;cystathionine gamma-lyase;O-succinylhomoserine(thiol)-lyase, EC 2.5.1.48
   L-cysteine + O-succinyl-L-homoserine <=> L-cystathionine + H+ + succinate  (system)
   Genes: WP_040381427.1
2. cystathionine beta-lyase;L-cystathionine beta-lyase, EC 4.4.1.13
   L-cystathionine + H2O => ammonium + L-homocysteine + pyruvate  (system)
   Genes: WP_008723805.1

UTP and CTP dephosphorylation I
1. CTP synthetase;CTP synthase, EC 6.3.4.2
   ATP + L-glutamine + UTP + H2O => ADP + CTP + L-glutamate + 2 H+ + phosphate  (system)
   Genes: WP_008718378.1

UTP and CTP dephosphorylation II
1. CTP synthetase;CTP synthase, EC 6.3.4.2
   ATP + L-glutamine + UTP + H2O => ADP + CTP + L-glutamate + 2 H+ + phosphate  (system)
   Genes: WP_008718378.1

creatinine degradation I
1. creatininase, EC 3.5.2.10
   creatinine + H2O <=> creatine  (system)
   Genes: WP_008717503.1 or WP_008722167.1

myo-inositol degradation II
1. 5-dehydro-L-gluconate epimerase
   5-dehydro-L-gluconate => D-tagaturonate  (system)
   Genes: WP_008718638.1 or WP_008723586.1
   Evidence: PMID 23441918

L-glutamine biosynthesis III
1. citrate synthase, EC 2.3.3.16, 2.3.3.1
   acetyl-CoA + oxaloacetate + H2O => citrate + coenzyme A + H+  (system)
   Genes: WP_008725922.1 or WP_025487043.1
2. isocitrate dehydrogenase;NADP-dependent isocitrate dehydrogenase;NADP+-dependent isocitrate dehydrogenase, EC 1.1.1.42
   NADP+ + D-threo-isocitrate <=> 2-oxoglutarate + CO2 + NADPH  (system)
   Genes: WP_008716863.1

glyoxylate cycle
1. citrate synthase, EC 2.3.3.16, 2.3.3.1
   acetyl-CoA + oxaloacetate + H2O => citrate + coenzyme A + H+  (system)
   Genes: WP_008725922.1 or WP_025487043.1

L-phenylalanine biosynthesis I
1. chorismate mutase, EC 5.4.99.5
   chorismate <=> prephenate  (system)
   Genes: WP_040382105.1
2. prephenate dehydratase, EC 4.2.1.51
   prephenate + H+ <=> CO2 + 3-phenyl-2-oxopropanoate + H2O  (system)
   Genes: WP_040382105.1

L-phenylalanine biosynthesis II
1. chorismate mutase, EC 5.4.99.5
   chorismate <=> prephenate  (system)
   Genes: WP_040382105.1

L-tyrosine biosynthesis I
1. chorismate mutase, EC 5.4.99.5
   chorismate <=> prephenate  (system)
   Genes: WP_040382105.1

L-tyrosine biosynthesis II
1. chorismate mutase, EC 5.4.99.5
   chorismate <=> prephenate  (system)
   Genes: WP_040382105.1
2. arogenate dehydrogenase, EC 1.3.1.78
   L-arogenate + NADP+ => CO2 + NADPH + L-tyrosine  (system)
   Genes: WP_040379476.1

L-tyrosine biosynthesis III
1. chorismate mutase, EC 5.4.99.5
   chorismate <=> prephenate  (system)
   Genes: WP_040382105.1

bacilysin biosynthesis
1. chorismate mutase, EC 5.4.99.5
   chorismate <=> prephenate  (system)
   Genes: WP_040382105.1
2. dihydroanticapsin dehydrogenase, EC 1.1.1.385
   L-dihydroanticapsin + NAD+ => L-anticapsin + NADH + H+  (system)
   Genes: WP_025485024.1

salinosporamide A biosynthesis
1. chorismate mutase, EC 5.4.99.5
   chorismate <=> prephenate  (system)
   Genes: WP_040382105.1

choline-O-sulfate degradation
1. choline sulfatase, EC 3.1.6.6
   choline sulfate + H2O => choline + H+ + sulfate  (system)
   Genes: WP_040381509.1

phosphatidylcholine biosynthesis I
1. choline kinase, EC 2.7.1.32
   ATP + choline => ADP + phosphocholine + H+  (system)
   Genes: WP_040380340.1
2. choline-phosphate cytidylyltransferase;CTP:phosphocholine cytidylyltransferase;cholinephosphate cytidylyltransferase, EC 2.7.7.15
   CTP + phosphocholine + H+ => CDP-choline + diphosphate  (system)
   Genes: WP_040380340.1

plasmalogen biosynthesis
1. choline kinase, EC 2.7.1.32
   ATP + choline => ADP + phosphocholine + H+  (system)
   Genes: WP_040380340.1
2. choline-phosphate cytidylyltransferase;CTP:phosphocholine cytidylyltransferase;cholinephosphate cytidylyltransferase, EC 2.7.7.15
   CTP + phosphocholine + H+ => CDP-choline + diphosphate  (system)
   Genes: WP_040380340.1

L-citrulline degradation
1. carbamate phosphorylase;carbamate kinase
   ATP + carbamate <=> ADP + carbamoyl phosphate  (system)
   Genes: WP_008719017.1 or WP_008721628.1 or WP_008724560.1 or WP_040380835.1
2. L-ornithine carbamoyltransferase;ornithine carbamoyltransferase, catabolic, EC 2.1.3.3
   carbamoyl phosphate + L-ornithine <=> L-citrulline + H+ + phosphate  (system)
   Genes: WP_008717722.1 or WP_025482606.1 or WP_025482646.1 or WP_040380034.1

allantoin degradation IV (anaerobic)
1. carbamate phosphorylase;carbamate kinase
   ATP + carbamate <=> ADP + carbamoyl phosphate  (system)
   Genes: WP_008719017.1 or WP_008721628.1 or WP_008724560.1 or WP_040380835.1

CMP phosphorylation
1. CMP kinase;cytidine monophosphate kinase, EC 2.7.4.14, 2.7.4.25
   ATP + CMP <=> ADP + CDP  (system)
   Genes: WP_008725178.1
2. CDP kinase, EC 2.7.4.6
   ATP + CDP => ADP + CTP  (system)
   Genes: WP_008726443.1

phospholipid remodeling (phosphatidylethanolamine, yeast)
1. glycerophosphodiester phosphodiesterase;L-1-glycerophophorylethanolamine phosphodiesterase, EC 3.1.4.46, 3.1.4.2
   sn-glycero-3-phosphoethanolamine + H2O => ethanolamine + sn-glycerol 3-phosphate + H+  (system)
   Genes: WP_008720402.1
   Evidence: PMID 18083802

tunicamycin biosynthesis
1. UTP diphosphatase;UTP pyrophosphatase, EC 3.6.1.9
   UTP + H2O => diphosphate + H+ + UMP  (system)
   Genes: WP_008717994.1
   Evidence: PMID 12218018

cardiolipin biosynthesis I
1. cardiolipin synthase
   2 L-1-PHOSPHATIDYL-GLYCEROL => CARDIOLIPIN + glycerol  (system)
   Genes: WP_008724066.1 or WP_025487091.1
2. CDP-diacylglycerol glycerol-3-phosphate 3-phosphatidyltransferase;phosphatidylglycerophosphate synthase;CDP-diacylglycerol--glycerol-3-phosphate 3-phosphatidyltransferase;phosphatidylglycerolphosphate synthase, EC 2.7.8.5
   CDP-DAG + sn-glycerol 3-phosphate => CMP + 1-(3-sn-phosphatidyl)-sn-glycerol 3-phosphate + H+  (system)
   Genes: WP_008725482.1

L-alanine biosynthesis I
1. valine transaminase;L-valine:2-oxoglutarate aminotransferase;branched chain amino acid transaminase, EC 2.6.1.42
   2-oxoglutarate + L-valine <=> 3-methyl-2-oxobutanoate + L-glutamate  (system)
   Genes: WP_008721374.1
2. alanine racemase, EC 5.1.1.1
   L-alanine <=> D-alanine  (system)
   Genes: WP_008725348.1

L-valine degradation I
1. valine transaminase;L-valine:2-oxoglutarate aminotransferase;branched chain amino acid transaminase, EC 2.6.1.42
   2-oxoglutarate + L-valine <=> 3-methyl-2-oxobutanoate + L-glutamate  (system)
   Genes: WP_008721374.1
2. 3-methyl-2-oxobutanoate dehydrogenase;2-oxoisovalerate dehydrogenase, EC 1.2.1.25
   3-methyl-2-oxobutanoate + coenzyme A + NAD+ => CO2 + isobutanoyl-CoA + NADH  (system)
   Genes: WP_008716505.1 or WP_008721020.1 or WP_008723439.1 or WP_008726570.1

L-valine degradation II
1. valine transaminase;L-valine:2-oxoglutarate aminotransferase;branched chain amino acid transaminase, EC 2.6.1.42
   2-oxoglutarate + L-valine <=> 3-methyl-2-oxobutanoate + L-glutamate  (system)
   Genes: WP_008721374.1

L-leucine degradation I
1. L-leucine:2-oxoglutarate aminotransferase;leucine aminotransferase;leucine transaminase, EC 2.6.1.6, 2.6.1.42
   2-oxoglutarate + L-leucine <=> 4-methyl-2-oxopentanoate + L-glutamate  (system)
   Genes: WP_008721374.1
2. 4-methyl-2-oxopentanoate dehydrogenase, EC 1.2.1.25
   4-methyl-2-oxopentanoate + coenzyme A + NAD+ => CO2 + isovaleryl-CoA + NADH  (system)
   Genes: WP_008716505.1 or WP_008721020.1 or WP_008723439.1 or WP_008726570.1

L-leucine degradation III
1. L-leucine:2-oxoglutarate aminotransferase;leucine aminotransferase;leucine transaminase, EC 2.6.1.6, 2.6.1.42
   2-oxoglutarate + L-leucine <=> 4-methyl-2-oxopentanoate + L-glutamate  (system)
   Genes: WP_008721374.1

L-leucine degradation IV (Stickland reaction)
1. L-leucine:2-oxoglutarate aminotransferase;leucine aminotransferase;leucine transaminase, EC 2.6.1.6, 2.6.1.42
   2-oxoglutarate + L-leucine <=> 4-methyl-2-oxopentanoate + L-glutamate  (system)
   Genes: WP_008721374.1
2. (R)-2-hydroxy-4-methylpentanoate CoA-transferase, EC 2.8.3.24
   (R)-2-hydroxy-4-methylpentanoate + 4-methylpentanoyl-CoA => (R)-2-hydroxy-4-methylpentanoyl-CoA + 4-methylpentanoate  (system)
   Genes: WP_008721352.1

L-isoleucine biosynthesis V
1. branched-chain-amino-acid aminotransferase;isoleucine transaminase;L-isoleucine:2-oxoglutarate aminotransferase, EC 2.6.1.42
   2-oxoglutarate + L-isoleucine <=> (S)-3-methyl-2-oxopentanoate + L-glutamate  (system)
   Genes: WP_008721374.1

L-isoleucine degradation I
1. branched-chain-amino-acid aminotransferase;isoleucine transaminase;L-isoleucine:2-oxoglutarate aminotransferase, EC 2.6.1.42
   2-oxoglutarate + L-isoleucine <=> (S)-3-methyl-2-oxopentanoate + L-glutamate  (system)
   Genes: WP_008721374.1
2. 2-keto-3-methyl-valerate dehydrogenase;3-methyl-2-oxopentanoate dehydrogenase, EC 1.2.1.25
   (S)-3-methyl-2-oxopentanoate + coenzyme A + NAD+ <=> 2-methylbutanoyl-CoA + CO2 + NADH  (system)
   Genes: WP_008716505.1 or WP_008721020.1 or WP_008723439.1 or WP_008726570.1

L-isoleucine degradation II
1. branched-chain-amino-acid aminotransferase;isoleucine transaminase;L-isoleucine:2-oxoglutarate aminotransferase, EC 2.6.1.42
   2-oxoglutarate + L-isoleucine <=> (S)-3-methyl-2-oxopentanoate + L-glutamate  (system)
   Genes: WP_008721374.1

lactose degradation III
1. lactose beta-galactosidase;lactose galactohydrolase;lactase, EC 3.2.1.108
   LACT + H2O => beta-D-galactopyranose + D-Glucose  (system)
   Genes: WP_008717561.1

3-dehydroquinate biosynthesis II (archaea)
1. aspartate kinase;aspartokinase, EC 2.7.2.4
   ATP + L-aspartate => ADP + L-aspartyl-4-phosphate  (system)
   Genes: WP_008719701.1 or WP_008725171.1
2. aspartate semialdehyde dehydrogenase;aspartate-beta-semialdehyde dehydrogenase;aspartate-semialdehyde dehydrogenase, EC 1.2.1.11
   L-aspartate 4-semialdehyde + NADP+ + phosphate <=> L-aspartyl-4-phosphate + NADPH + H+  (system)
   Genes: WP_008716165.1

L-homoserine biosynthesis
1. aspartate kinase;aspartokinase, EC 2.7.2.4
   ATP + L-aspartate => ADP + L-aspartyl-4-phosphate  (system)
   Genes: WP_008719701.1 or WP_008725171.1
2. aspartate semialdehyde dehydrogenase;aspartate-beta-semialdehyde dehydrogenase;aspartate-semialdehyde dehydrogenase, EC 1.2.1.11
   L-aspartate 4-semialdehyde + NADP+ + phosphate <=> L-aspartyl-4-phosphate + NADPH + H+  (system)
   Genes: WP_008716165.1

ectoine biosynthesis
1. aspartate kinase;aspartokinase, EC 2.7.2.4
   ATP + L-aspartate => ADP + L-aspartyl-4-phosphate  (system)
   Genes: WP_008719701.1 or WP_008725171.1
2. aspartate semialdehyde dehydrogenase;aspartate-beta-semialdehyde dehydrogenase;aspartate-semialdehyde dehydrogenase, EC 1.2.1.11
   L-aspartate 4-semialdehyde + NADP+ + phosphate <=> L-aspartyl-4-phosphate + NADPH + H+  (system)
   Genes: WP_008716165.1

grixazone biosynthesis
1. aspartate kinase;aspartokinase, EC 2.7.2.4
   ATP + L-aspartate => ADP + L-aspartyl-4-phosphate  (system)
   Genes: WP_008719701.1 or WP_008725171.1
2. aspartate semialdehyde dehydrogenase;aspartate-beta-semialdehyde dehydrogenase;aspartate-semialdehyde dehydrogenase, EC 1.2.1.11
   L-aspartate 4-semialdehyde + NADP+ + phosphate <=> L-aspartyl-4-phosphate + NADPH + H+  (system)
   Genes: WP_008716165.1

norspermidine biosynthesis
1. aspartate kinase;aspartokinase, EC 2.7.2.4
   ATP + L-aspartate => ADP + L-aspartyl-4-phosphate  (system)
   Genes: WP_008719701.1 or WP_008725171.1
2. aspartate semialdehyde dehydrogenase;aspartate-beta-semialdehyde dehydrogenase;aspartate-semialdehyde dehydrogenase, EC 1.2.1.11
   L-aspartate 4-semialdehyde + NADP+ + phosphate <=> L-aspartyl-4-phosphate + NADPH + H+  (system)
   Genes: WP_008716165.1

spermidine biosynthesis II
1. aspartate kinase;aspartokinase, EC 2.7.2.4
   ATP + L-aspartate => ADP + L-aspartyl-4-phosphate  (system)
   Genes: WP_008719701.1 or WP_008725171.1
2. aspartate semialdehyde dehydrogenase;aspartate-beta-semialdehyde dehydrogenase;aspartate-semialdehyde dehydrogenase, EC 1.2.1.11
   L-aspartate 4-semialdehyde + NADP+ + phosphate <=> L-aspartyl-4-phosphate + NADPH + H+  (system)
   Genes: WP_008716165.1

L-glutamate degradation II
1. aspartate ammonia-lyase, EC 4.3.1.1
   L-aspartate <=> ammonium + fumarate  (system)
   Genes: WP_008723249.1
2. aspartate aminotransferase;aspartate transaminase, EC 2.6.1.1
   2-oxoglutarate + L-aspartate <=> L-glutamate + oxaloacetate  (system)
   Genes: WP_008724939.1

L-asparagine degradation I
1. L-asparaginase, EC 3.5.1.38, 3.5.1.1
   L-asparagine + H2O => ammonium + L-aspartate  (system)
   Genes: WP_008722978.1

superpathway of L-aspartate and L-asparagine biosynthesis
1. L-asparaginase, EC 3.5.1.38, 3.5.1.1
   L-asparagine + H2O => ammonium + L-aspartate  (system)
   Genes: WP_008722978.1

L-asparagine biosynthesis II
1. L-aspartate:ammonia ligase (AMP-forming);asparagine synthetase, EC 6.3.1.1
   ammonium + ATP + L-aspartate => AMP + L-asparagine + diphosphate + H+  (system)
   Genes: WP_008721578.1

nitric oxide biosynthesis II (mammals)
1. arginosuccinate synthetase;argininosuccinate synthase, EC 6.3.4.5
   ATP + L-aspartate + L-citrulline => AMP + L-arginino-succinate + diphosphate + H+  (system)
   Genes: WP_008721409.1
2. argininosuccinate lyase;argininosuccinase, EC 4.3.2.1
   L-arginino-succinate <=> L-arginine + fumarate  (system)
   Genes: WP_008721382.1

L-arginine degradation V (arginine deiminase pathway)
1. arginine deiminase, EC 3.5.3.6
   L-arginine + H2O <=> ammonium + L-citrulline  (system)
   Genes: WP_008717724.1

L-arabinose degradation I
1. L-arabinose isomerase, EC 5.3.1.4
   L-Arabinose <=> L-ribulose  (system)
   Genes: WP_008722420.1
2. L-ribulose-5-phosphate 4-epimerase, EC 5.1.3.4
   L-ribulose 5-phosphate <=> D-xylulose 5-phosphate  (system)
   Genes: WP_008722423.1

D-arabinose degradation III
1. D-arabinonate dehydratase, EC 4.2.1.5
   D-arabinonate => 2-dehydro-3-deoxy-D-arabinonate + H2O  (system)
   Genes: WP_008720040.1 or WP_081739030.1